EMBL GEMs Pseudomonas stutzeri CGMCC 1 1803: Membrane Lipid Metabolism
Organism: Pseudomonas stutzeri CGMCC 1 1803
50 reactions and 30 genes.
The model file names no subsystems; reactions are grouped by the subsystem or pathway that their identifiers have in BiGG, VMH, KEGG or MetaCyc, so a group may be only a fragment of its pathway.

- Butanoyl-CoA + FAD <-> Crotonoyl-CoA + FADH2 in the cytosol. Acyl-CoA dehydrogenase (butanoyl-CoA) (EC 1.3.99.3), encoded by WP_013981301.1 or WP_013981302.1 or WP_013982415.1 or WP_013982462.1 or WP_013982626.1 or WP_013984154.1 or WP_013984233.1 or WP_013984252.1.
- (S)-3-Hydroxybutanoyl-CoA <-> Crotonoyl-CoA + H2O in the cytosol. 3-hydroxyacyl-CoA dehydratase (3-hydroxybutanoyl-CoA) (EC 4.2.1.55), encoded by WP_011913069.1 or WP_013981300.1 or WP_013981468.1 or WP_013982069.1 or WP_013982478.1.
- FAD + Hexanoyl-CoA (n-C6:0CoA) <-> FADH2 + Trans-Hex-2-enoyl-CoA in the cytosol. Acyl-CoA dehydrogenase (hexanoyl-CoA) (EC 1.3.99.3), encoded by WP_013981301.1 or WP_013981302.1 or WP_013982415.1 or WP_013982462.1 or WP_013982626.1 or WP_013984154.1 or WP_013984233.1 or WP_013984252.1.
- (S)-3-Hydroxyhexanoyl-CoA <-> H2O + Trans-Hex-2-enoyl-CoA in the cytosol. 3-hydroxyacyl-CoA dehydratase (3-hydroxyhexanoyl-CoA) (EC 4.2.1.74), encoded by WP_011913069.1 or WP_013981468.1 or WP_013982069.1 or WP_013982478.1.
- FAD + Octanoyl-CoA (n-C8:0CoA) <-> FADH2 + Trans-Oct-2-enoyl-CoA in the cytosol. Acyl-CoA dehydrogenase (octanoyl-CoA) (EC 1.3.99.3), encoded by WP_013981301.1 or WP_013981302.1 or WP_013982415.1 or WP_013982462.1 or WP_013984154.1 or WP_013984233.1 or WP_013984252.1.
- (S)-3-Hydroxyoctanoyl-CoA <-> H2O + Trans-Oct-2-enoyl-CoA in the cytosol. 3-hydroxyacyl-CoA dehydratase (3-hydroxyoctanoyl-CoA) (EC 4.2.1.74), encoded by WP_011913069.1 or WP_013981468.1 or WP_013982069.1 or WP_013982478.1.
- Dodecanoyl-CoA (n-C12:0CoA) + FAD -> Trans-Dodec-2-enoyl-CoA + FADH2 in the cytosol. Acyl-CoA dehydrogenase (dodecanoyl-CoA) (EC 1.3.99.3), encoded by WP_013981301.1 or WP_013981302.1 or WP_013982415.1 or WP_013982462.1 or WP_013984154.1 or WP_013984233.1 or WP_013984252.1.
- (S)-3-Hydroxydodecanoyl-CoA <-> Trans-Dodec-2-enoyl-CoA + H2O in the cytosol. 3-hydroxyacyl-CoA dehydratase (3-hydroxydodecanoyl-CoA) (EC 4.2.1.74), encoded by WP_011913069.1 or WP_013981468.1 or WP_013982069.1 or WP_013982478.1.
- FAD + Tetradecanoyl-CoA (n-C14:0CoA) <-> FADH2 + Trans-Tetradec-2-enoyl-CoA in the cytosol. Acyl-CoA dehydrogenase (tetradecanoyl-CoA) (EC 1.3.99.3), encoded by WP_013981301.1 or WP_013981302.1 or WP_013982415.1 or WP_013982462.1 or WP_013984154.1 or WP_013984233.1 or WP_013984252.1.
- Tetradecenoyl-CoA (n-C14:1CoA) <-> Trans-Tetradec-2-enoyl-CoA in the cytosol. 3-cis-2-trans-enoyl-CoA isomerase (EC 5.3.3.8), encoded by WP_013981468.1 or WP_013982069.1 or WP_013984052.1.
- (S)-3-Hydroxytetradecanoyl-CoA <-> H2O + Trans-Tetradec-2-enoyl-CoA in the cytosol. 3-hydroxyacyl-CoA dehydratase (3-hydroxytetradecanoyl-CoA) (EC 4.2.1.74), encoded by WP_011913069.1 or WP_013981468.1 or WP_013982069.1 or WP_013982478.1.
- FAD + Stearoyl-CoA (n-C18:0CoA) <-> FADH2 + Trans-Octadec-2-enoyl-CoA in the cytosol. Acyl-CoA dehydrogenase (octadecanoyl-CoA), encoded by WP_013981301.1 or WP_013981302.1 or WP_013982462.1 or WP_013984154.1 or WP_013984233.1 or WP_013984252.1.
- Octadecenoyl-CoA (n-C18:1CoA) <-> Trans-Octadec-2-enoyl-CoA in the cytosol. 3-cis-2-trans-enoyl-CoA isomerase (EC 5.3.3.8), encoded by WP_013981468.1 or WP_013982069.1 or WP_013984052.1.
- (S)-3-Hydroxyoctadecanoyl-CoA <-> H2O + Trans-Octadec-2-enoyl-CoA in the cytosol. 3-hydroxyacyl-CoA dehydratase (3-hydroxyoctadecanoyl-CoA) (EC 4.2.1.134), encoded by WP_013981468.1 or WP_013982069.1.
- Hexadecenoyl-CoA (n-C16:1CoA) <-> Trans-Hexadec-2-enoyl-CoA in the cytosol. 3-cis-2-trans-enoyl-CoA isomerase (EC 5.3.3.8), encoded by WP_013981468.1 or WP_013982069.1 or WP_013984052.1.
- FAD + Palmitoyl-CoA (n-C16:0CoA) <-> FADH2 + Trans-Hexadec-2-enoyl-CoA in the cytosol. Acyl-CoA dehydrogenase (hexadecanoyl-CoA) (EC 1.3.99.3), encoded by WP_013981301.1 or WP_013981302.1 or WP_013982415.1 or WP_013982462.1 or WP_013984154.1 or WP_013984233.1 or WP_013984252.1.
- (S)-3-Hydroxyhexadecanoyl-CoA <-> H2O + Trans-Hexadec-2-enoyl-CoA in the cytosol. 3-hydroxyacyl-CoA dehydratase (3-hydroxyhexadecanoyl-CoA) (EC 4.2.1.74), encoded by WP_011913069.1 or WP_013981468.1 or WP_013982069.1 or WP_013982478.1.
- 2 Acetyl-CoA <-> Acetoacetyl-CoA + CoA in the cytosol. Acetyl-CoA C-acetyltransferase (EC 2.3.1.9), encoded by WP_013983103.1 or WP_013983791.1.
- Acetoacetyl-CoA + H+ + NADH <-> (S)-3-Hydroxybutanoyl-CoA + NAD+ in the cytosol. 3-hydroxyacyl-CoA dehydrogenase (acetoacetyl-CoA) (EC 1.1.1.35), encoded by WP_013981468.1.
- (S)-3-Hydroxybutanoyl-CoA + NAD+ -> Acetoacetyl-CoA + H+ + NADH in the cytosol. 3-hydroxyacyl-CoA dehydrogenase (acetoacetyl-CoA) (EC 1.1.1.35), encoded by WP_013981300.1 or WP_013981468.1 or WP_013982478.1 or WP_013982624.1 or WP_013984052.1.
- Acetoacetyl-CoA + CoA -> 2 Acetyl-CoA in the cytosol. 3-ketoacyl-CoA thiolase (EC 2.3.1.9), encoded by WP_011912882.1 or WP_013982625.1.
- Acetyl-CoA + Butanoyl-CoA <-> 3-Oxohexanoyl-CoA + CoA in the cytosol. Acetyl-CoA C-acyltransferase (butanoyl-CoA) (r) (EC 2.3.1.9), encoded by WP_013983103.1.
- 3-Oxohexanoyl-CoA + H+ + NADH <-> (S)-3-Hydroxyhexanoyl-CoA + NAD+ in the cytosol. 3-hydroxyacyl-CoA dehydrogenase (3-oxohexanoyl-CoA) (EC 1.1.1.35), encoded by WP_013981468.1.
- (S)-3-Hydroxyhexanoyl-CoA + NAD+ -> 3-Oxohexanoyl-CoA + H+ + NADH in the cytosol. 3-hydroxyacyl-CoA dehydrogenase (3-oxohexanoyl-CoA) (EC 1.1.1.35), encoded by WP_013981468.1 or WP_013982478.1 or WP_013982624.1 or WP_013984052.1.
- Acetyl-CoA + Hexanoyl-CoA (n-C6:0CoA) <-> 3-Oxooctanoyl-CoA + CoA in the cytosol. Acetyl-CoA C-acyltransferase (hexanoyl-CoA) (r) (EC 2.3.1.9), encoded by WP_013983103.1.
- 3-Oxooctanoyl-CoA + H+ + NADH <-> (S)-3-Hydroxyoctanoyl-CoA + NAD+ in the cytosol. 3-hydroxyacyl-CoA dehydrogenase (3-oxooctanoyl-CoA) (EC 1.1.1.35), encoded by WP_013981468.1.
- (S)-3-Hydroxyoctanoyl-CoA + NAD+ -> 3-Oxooctanoyl-CoA + H+ + NADH in the cytosol. 3-hydroxyacyl-CoA dehydrogenase (3-oxooctanoyl-CoA) (EC 1.1.1.35), encoded by WP_013981468.1 or WP_013982478.1 or WP_013982624.1 or WP_013984052.1.
- Acetyl-CoA + Octanoyl-CoA (n-C8:0CoA) <-> 3-Oxodecanoyl-CoA + CoA in the cytosol. Acetyl-CoA C-acyltransferase (octanoyl-CoA) (r) (EC 2.3.1.9), encoded by WP_013983103.1.
- 3-Oxodecanoyl-CoA + H+ + NADH <-> (S)-3-Hydroxydecanoyl-CoA + NAD+ in the cytosol. 3-hydroxyacyl-CoA dehydrogenase (3-oxodecanoyl-CoA) (EC 1.1.1.35), encoded by WP_013981468.1.
- (S)-3-Hydroxydecanoyl-CoA <-> Trans-Dec-2-enoyl-CoA + H2O in the cytosol. 3-hydroxyacyl-CoA dehydratase (3-hydroxydecanoyl-CoA) (EC 4.2.1.74), encoded by WP_011913069.1 or WP_013981468.1 or WP_013982069.1 or WP_013982478.1.
- Decanoyl-CoA (n-C10:0CoA) + FAD <-> Trans-Dec-2-enoyl-CoA + FADH2 in the cytosol. Acyl-CoA dehydrogenase (decanoyl-CoA) (EC 1.3.99.3), encoded by WP_013981301.1 or WP_013981302.1 or WP_013982415.1 or WP_013982462.1 or WP_013984154.1 or WP_013984233.1 or WP_013984252.1.
- (S)-3-Hydroxydecanoyl-CoA + NAD+ -> 3-Oxodecanoyl-CoA + H+ + NADH in the cytosol. 3-hydroxyacyl-CoA dehydrogenase (3-oxodecanoyl-CoA) (EC 1.1.1.35), encoded by WP_013981468.1 or WP_013982478.1 or WP_013982624.1 or WP_013984052.1.
- Acetyl-CoA + Dodecanoyl-CoA (n-C12:0CoA) <-> 3-Oxotetradecanoyl-CoA + CoA in the cytosol. Acetyl-CoA C-acyltransferase (dodecanoyl-CoA) (r) (EC 2.3.1.9), encoded by WP_013983103.1.
- 3-Oxotetradecanoyl-CoA + H+ + NADH <-> (S)-3-Hydroxytetradecanoyl-CoA + NAD+ in the cytosol. 3-hydroxyacyl-CoA dehydrogenase (3-oxotetradecanoyl-CoA) (EC 1.1.1.35), encoded by WP_013981468.1.
- (S)-3-Hydroxytetradecanoyl-CoA + NAD+ -> 3-Oxotetradecanoyl-CoA + H+ + NADH in the cytosol. 3-hydroxyacyl-CoA dehydrogenase (3-oxotetradecanoyl-CoA) (EC 1.1.1.35), encoded by WP_013981468.1 or WP_013982478.1 or WP_013982624.1 or WP_013984052.1.
- Acetyl-CoA + Tetradecanoyl-CoA (n-C14:0CoA) <-> 3-Oxohexadecanoyl-CoA + CoA in the cytosol. Acetyl-CoA C-acyltransferase (tetradecanoyl-CoA) (r) (EC 2.3.1.9), encoded by WP_013983103.1.
- 3-Oxohexadecanoyl-CoA + H+ + NADH <-> (S)-3-Hydroxyhexadecanoyl-CoA + NAD+ in the cytosol. 3-hydroxyacyl-CoA dehydrogenase (3-oxohexadecanoyl-CoA) (EC 1.1.1.35), encoded by WP_013981468.1.
- (S)-3-Hydroxyhexadecanoyl-CoA + NAD+ -> 3-Oxohexadecanoyl-CoA + H+ + NADH in the cytosol. 3-hydroxyacyl-CoA dehydrogenase (3-oxohexadecanoyl-CoA) (EC 1.1.1.35), encoded by WP_013981468.1 or WP_013982478.1 or WP_013982624.1 or WP_013984052.1.
- 3-Oxooctadecanoyl-CoA + CoA <-> Acetyl-CoA + Palmitoyl-CoA (n-C16:0CoA) in the cytosol. Acetyl-CoA acyltransferase (hexadecanoyl-CoA), (r), no gene assigned.
- Acetyl-CoA + ATP + Bicarbonate -> ADP + H+ + Malonyl-CoA + Phosphate in the cytosol. Acetyl-CoA carboxylase (EC 6.4.1.2), encoded by WP_011914337.1 and WP_011914338.1 and WP_013982338.1 and WP_017245300.1.
- Acyl carrier protein + Malonyl-CoA <-> CoA + Malonyl-[acyl-carrier protein] in the cytosol. Malonyl-CoA-ACP transacylase (EC 2.3.1.86), encoded by WP_013983248.1 or WP_013984457.1 or (WP_003283670.1 and WP_013984457.1).
- Acetyl-ACP + H+ + Malonyl-[acyl-carrier protein] -> Acyl carrier protein + Acetoacetyl-ACP + CO2 in the cytosol. Beta-ketoacyl-ACP synthase (EC 2.3.1.86), encoded by WP_013982608.1 or WP_013983461.1.
- Acyl carrier protein + Acetyl-CoA <-> Acetyl-ACP + CoA in the cytosol. Acetyl-CoA ACP transacylase (EC 2.3.1.86), encoded by WP_013982608.1 or WP_013983461.1 or (WP_003283670.1 and WP_013983461.1).
- Acetyl-CoA + H+ + Malonyl-[acyl-carrier protein] -> Acetoacetyl-ACP + CO2 + CoA in the cytosol. Beta-ketoacyl-ACP synthase (2) (EC 2.3.1.180), encoded by WP_013983461.1.
- H+ + Malonyl-[acyl-carrier protein] -> Acetyl-ACP + CO2 in the cytosol. Malonyl-ACP decarboxylase (EC 4.1.1.87), encoded by WP_013982608.1 or WP_013983461.1 or (WP_013984459.1 and WP_013984460.1).
- 3-Oxododecanoyl-CoA + CoA -> Acetyl-CoA + Decanoyl-CoA (n-C10:0CoA) in the cytosol. Acetyl-CoA C-acyltransferase (decanoyl-CoA) (r) (EC 2.3.1.9), encoded by WP_013983103.1.
- 3-Oxododecanoyl-CoA + H+ + NADH <-> (S)-3-Hydroxydodecanoyl-CoA + NAD+ in the cytosol. 3-hydroxyacyl-CoA dehydrogenase (3-oxododecanoyl-CoA) (EC 1.1.1.35), encoded by WP_013981468.1.
- (S)-3-Hydroxydodecanoyl-CoA + NAD+ -> 3-Oxododecanoyl-CoA + H+ + NADH in the cytosol. 3-hydroxyacyl-CoA dehydrogenase (3-oxododecanoyl-CoA) (EC 1.1.1.35), encoded by WP_013981468.1 or WP_013982478.1 or WP_013982624.1 or WP_013984052.1.
- 3-Oxooctadecanoyl-CoA + H+ + NADH <-> (S)-3-Hydroxyoctadecanoyl-CoA + NAD+ in the cytosol. 3-hydroxyacyl-CoA dehydrogenase (3-oxooctadecanoyl-CoA), peroxisomal (EC 1.1.1.35), encoded by WP_013981468.1.
- (S)-3-Hydroxyoctadecanoyl-CoA + NAD+ -> 3-Oxooctadecanoyl-CoA + H+ + NADH in the cytosol. 3-hydroxyacyl-CoA dehydrogenase (3-oxooctadecanoyl-CoA) (EC 1.1.1.35), encoded by WP_013981468.1 or WP_013984052.1.